Model Exported from COBRA Toolbox (hongzhonglu/yeast_GEM_multi_omics_analysis): Glycosylphosphatidylinositol (gpi)-anchor biosynthesis
Organism: Saccharomyces cerevisiae S288C
3 reactions and 4 genes.

reaction | equation | compartment | EC | gene rule | PMID
r_0522: GPI-anchor assembly, step 8 | 6-O-{alpha-D-mannosyl-(1->6)-2-O-[(2-aminoethyl)phosphoryl]-alpha-D-mannosyl-(1->4)-alpha-D-glucosaminyl}-O-acyl-1-phosphatidyl-1D-myo-inositol + dolichyl D-mannosyl phosphate <=> 6-O-{alpha-D-mannosyl-(1->2)-alpha-D-mannosyl-(1->6)-2-O-[(2-aminoethyl)phosphoryl]-alpha-D-mannosyl-(1->4)-alpha-D-glucosaminyl}-O-acyl-1-phosphatidyl-1D-myo-inositol | cytoplasm | - | GPI10 [YGL142C] | -
r_0523: GPI-anchor assembly, step 9 | 6-O-{alpha-D-mannosyl-(1->2)-alpha-D-mannosyl-(1->6)-2-O-[(2-aminoethyl)phosphoryl]-alpha-D-mannosyl-(1->4)-alpha-D-glucosaminyl}-O-acyl-1-phosphatidyl-1D-myo-inositol + phosphatidylethanolamine backbone <=> 6-[6-(2-aminoethylphosphoryl)-alpha-mannosyl-(1->6)-2-(2-aminoethylphosphoryl)-alpha-mannosyl-(1->6)-alpha-2-(2-aminoethylphosphoryl)mannosyl-(1->4)-alpha-glucosaminyl]-O-acyl-1-phosphatidyl-1D-myo-inositol + diglyceride backbone | cytoplasm | - | GPI11 [YDR302W] or GPI13 [YLL031C] | -
r_4322: GPI mannosyltransferase 4 (EC 2.4.1.-) (GPI mannosyltransferase IV) (GPI-MT-IV) | dolichyl D-mannosyl phosphate + G00149 <=> dolichyl phosphate + H+ + G00140 | cytoplasm | - | SMP3 [YOR149C] | -

Genes: GPI10, GPI11, GPI13, SMP3